# Two-component system - Rhodococcus sp. NyZ502
KEGG pathway rhny02020
Organism: Rhodococcus sp. NyZ502 (Prokaryotes > Bacteria > Actinomycetota > Rhodococcus)
The steps and any description are KEGG's general ones. This genome's genes are matched to them by orthology.
Only part of this genome's gene assignments is listed here.
Class: Environmental Information Processing > Signal transduction

[Genes]
- phoA (ACBG85_09875): alkaline phosphatase [K01077; EC 3.1.3.1]
- ACBG85_23985: alkaline phosphatase [K01113; EC 3.1.3.1]
- glsA (ACBG85_13405): glutaminase [K01425; EC 3.5.1.2]
- pstS (ACBG85_22940): phosphate transport system substrate-binding protein [K02040]
- pstS (ACBG85_30250): phosphate transport system substrate-binding protein [K02040]
- uraH (ACBG85_10460): 5-hydroxyisourate hydrolase [K07127; EC 3.5.2.17]
- ACBG85_09680: M15 family metallopeptidase [K07260; EC 3.4.17.14]
- mtrA (ACBG85_10725): two-component system, OmpR family, response regulator MtrA [K07670]
